Pyrimidine synthesis in Streptococcus agalactiae BSU253
Subsystem of AGORA2 Streptococcus agalactiae BSU253, a genome-scale metabolic model of Streptococcus agalactiae BSU253, version 2.01. It holds 22 reactions and 21 genes.

- 2 ATP + L-glutamine + H2O + Bicarbonate → 2 ADP + Carbamoyl phosphate + L-glutamate + 2 H+ + phosphate in the cytosol. Carbamoyl-Phosphate Synthase (Glutamine-Hydrolysing) (EC 6.3.5.5), encoded by 1105281.3.1299_1.peg or 1105281.3.1300_4.peg or 1105281.3.20_1.peg or 1105281.3.21_4.peg. Rhea 18636; KEGG R00575; MetaNetX MNXR96485.
- L-aspartate + Carbamoyl phosphate → N-Carbamoyl-L-aspartate + H+ + phosphate in the cytosol. aspartate carbamoyltransferase (EC 2.1.3.2), encoded by 1105281.3.1301_5.peg. Rhea 20016; KEGG R01397; MetaNetX MNXR96080.
- (S)-dihydroorotate + H2O ⇌ N-Carbamoyl-L-aspartate + H+ in the cytosol. Dihydroorotase (EC 3.5.2.3), encoded by 1105281.3.1280_6.peg or 1105281.3.1302_6.peg or 1105281.3.1833_6.peg. Rhea 24299; KEGG R01993; MetaNetX MNXR97428.
- ATP + L-glutamine + H2O + UTP → ADP + CTP + L-glutamate + 2 H+ + phosphate in the cytosol. CTP Synthase (Glutamine) (EC 6.3.4.2), encoded by 1105281.3.1583_19.peg. Rhea 26429; KEGG R00573; MetaNetX MNXR96945.
- (S)-dihydroorotate + Fumarate → Orotate + Succinate in the cytosol. Fumarate dependent DHORD (EC 1.3.98.1), encoded by 1105281.3.517_9.peg.
- Orotate + 5-Phospho-alpha-D-ribose 1-diphosphate → Orotidine 5-phosphate + Diphosphate in the cytosol. Orotidine-5-phosphate pyrophosphate phosphoribosyltransferase (EC 2.4.2.10), encoded by 1105281.3.1303_13.peg. MetaNetX MNXR69599.
- H+ + Orotidine 5-phosphate → CO2 + UMP in the cytosol. Orotidine-5-Phosphate Decarboxylase (EC 4.1.1.23), encoded by 1105281.3.1304_14.peg. Rhea 11599; KEGG R00965; MetaNetX MNXR102190.
- ATP + Uridine → ADP + H+ + UMP in the cytosol. Uridine Kinase (ATP:Uridine) (EC 2.7.1.213, 2.7.1.48), encoded by SAG0098_RS113860 or udk. KEGG R00964; MetaNetX MNXR105162.
- Cytidine + dCTP → CMP + dCDP + H+ in the cytosol. cytidine kinase (dCTP:Cytidine) (EC 2.7.1.48), encoded by SAG0098_RS113860. MetaNetX MNXR73903.
- Cytidine + dUTP → CMP + dUDP + H+ in the cytosol. cytidine kinase (dUTP:Cytidine) (EC 2.7.1.48), encoded by SAG0098_RS113860. MetaNetX MNXR73904.
- Cytidine + dATP → CMP + dADP + H+ in the cytosol. cytidine kinase (dATP:Cytidine) (EC 2.7.1.48), encoded by SAG0098_RS113860. MetaNetX MNXR59265.
- Cytidine + dGTP → CMP + dGDP + H+ in the cytosol. cytidine kinase (dGTP:Cytidine) (EC 2.7.1.48), encoded by SAG0098_RS113860. MetaNetX MNXR73843.
- Cytidine + dTTP → CMP + dTDP + H+ in the cytosol. cytidine kinase (dTTP:Cytidine) (EC 2.7.1.48), encoded by SAG0098_RS113860. MetaNetX MNXR73844.
- GTP + Uridine → GDP + H+ + UMP in the cytosol. uridine kinase (GTP:Uridine) (EC 2.7.1.48), encoded by SAG0098_RS113860 or udk. KEGG R00968; MetaNetX MNXR105163.
- ITP(3-) + Uridine → H+ + IDP(3-) + UMP in the cytosol. uridine kinase (ITP:Uridine) (EC 2.7.1.48), encoded by SAG0098_RS113860 or udk. KEGG R00970; MetaNetX MNXR105164.
- Uridine + UTP → H+ + UDP + UMP in the cytosol. uridine kinase (UTP:Uridine) (EC 2.7.1.48), encoded by SAG0098_RS113860. MetaNetX MNXR73712.
- dCTP + Uridine → dCDP + H+ + UMP in the cytosol. uridine kinase (dCTP:Uridine) (EC 2.7.1.48), encoded by SAG0098_RS113860. MetaNetX MNXR73895.
- dUTP + Uridine → dUDP + H+ + UMP in the cytosol. uridine kinase (dUTP:Uridine) (EC 2.7.1.48), encoded by SAG0098_RS113860. MetaNetX MNXR73896.
- dATP + Uridine → dADP + H+ + UMP in the cytosol. uridine kinase (dATP:Uridine) (EC 2.7.1.48), encoded by SAG0098_RS113860. MetaNetX MNXR59266.
- dGTP + Uridine → dGDP + H+ + UMP in the cytosol. uridine kinase (dGTP:Uridine) (EC 2.7.1.48), encoded by SAG0098_RS113860. MetaNetX MNXR73814.
- dTTP + Uridine → dTDP + H+ + UMP in the cytosol. uridine kinase (dTTP:Uridine) (EC 2.7.1.48), encoded by SAG0098_RS113860. MetaNetX MNXR73845.
- alpha-D-Ribose 5-phosphate + uracil ⇌ H2O + Pseudouridine 5-phosphate in the cytosol. yUMP synthetase (EC 4.2.1.70), encoded by (SAG0098_RS113075 and SAG0098_RS111400) or ((SAG0098_RS111075 or SAG0098_RS113970) and (WP_001222206.1 or SAG0098_RS110590) and unknown genes and SAG0098_RS118970). MetaNetX MNXR70083.